EMBL GEMs Pseudomonas fluorescens F113: Amino Acid Metabolism
Organism: Pseudomonas fluorescens F113
4 reactions and 4 genes.
The model file names no subsystems; reactions are grouped by the subsystem or pathway that their identifiers have in BiGG, VMH, KEGG or MetaCyc, so a group may be only a fragment of its pathway.

reaction | equation | compartment | EC | gene rule | PMID
Carboxyspermidine dehydrogenase | L-Aspartate 4-semialdehyde + H+ + Nicotinamide adenine dinucleotide phosphate - reduced + Putrescine → H2O + Nicotinamide adenine dinucleotide phosphate + Carboxyspermidine | cytosol | 1.5.1.43 | WP_041476374.1 | -
Carboxynorspermidine decarboxylase | H+ + Carboxyspermidine → CO2 + Spermidine | cytosol | 4.1.1.96 | WP_003201000.1 | -
Ornithine transacetylase | N2-Acetyl-L-ornithine + L-Glutamate ⇌ N-Acetyl-L-glutamate + Ornithine | cytosol | 2.3.1.35 | WP_014339934.1 | -
Phosphoserine:homoserine phosphotransferase | L-Homoserine + O-Phospho-L-serine → O-Phospho-L-homoserine + L-Serine | cytosol | - | WP_014336052.1 | -

Genes: WP_003201000.1, WP_041476374.1, WP_014339934.1, WP_014336052.1